Fatty Acid Metabolism in Alistipes timonensis JC136 DSM 25383
Subsystem of EMBL GEMs Alistipes timonensis JC136 DSM 25383, a genome-scale metabolic model of Alistipes timonensis JC136 DSM 25383. It holds 4 reactions.
The model file names no subsystems; reactions are grouped by the subsystem or pathway that their identifiers have in BiGG, VMH, KEGG or MetaCyc, so a group may be only a fragment of its pathway.

- ATP + 9 CoA + 7 FAD + 8 H2O + 8 NAD+ + Octadecenoate (n-C18:1) → 9 Acetyl-CoA + AMP + 7 FADH2 + 8 H+ + 8 NADH + Diphosphate in the cytosol. FAO10, no gene assigned.
- H2O + Phosphatidylethanolamine (dihexadecanoyl, n-C16:0) → 2-Acyl-sn-glycero-3-phosphoethanolamine (n-C16:0) + H+ + Hexadecanoate (n-C16:0) in the cytosol. PLIPA1E160 (EC 3.1.1.32), no gene assigned.
- H2O + Phosphatidylethanolamine (dioctadecanoyl, n-C18:0) → 2-Acyl-sn-glycero-3-phosphoethanolamine (n-C18:0) + H+ + Octadecanoate (n-C18:0) in the cytosol. PLIPA1E180 (EC 3.1.1.32), no gene assigned.
- ATP + 9 CoA + 8 FAD + 8 H2O + 8 NAD+ + Octadecanoate (n-C18:0) → 9 Acetyl-CoA + AMP + 8 FADH2 + 8 H+ + 8 NADH + Diphosphate in the cytosol. Fatty acid oxidation (octadecanoate), no gene assigned.